584657.9 (emmamglass/ProbioticsAndWomensHealth): Glycine, serine and threonine metabolism
Organism: Intrasporangium chromatireducens Q5-1
38 reactions and 58 genes.
The model file names no subsystems; reactions are grouped by the subsystem or pathway that their identifiers have in BiGG, VMH, KEGG or MetaCyc, so a group may be only a fragment of its pathway.
Identifiers like ica:Intca_2451 are KEGG genes, often of other species, which seem to stand in for this genome's matching genes.

- ATP + L-Homoserine => ADP + H+ + O-Phospho-L-homoserine in the cytosol. ATP:L-homoserine O-phosphotransferase (EC 2.7.1.39), encoded by ica:Intca_2451 or gxl:H845_2106.
- O-Phospho-L-homoserine + H2O => Phosphate + L-Threonine in the cytosol. O-Phospho-L-homoserine phospho-lyase (adding water) (EC 4.2.3.1, 4.2.99.2), encoded by ica:Intca_2452 or sro:Sros_4372.
- L-Threonine + NAD <=> L-2-Amino-acetoacetate + NADH + H+ in the cytosol. L-Threonine:NAD+ oxidoreductase (EC 1.1.1.103), encoded by ica:Intca_3369.
- Acetyl-CoA + Glycine <=> CoA + L-2-Amino-acetoacetate in the cytosol. Acetyl-Coa:Glycine C-Acetyltransferase (EC 2.3.1.29), encoded by kpl:KPaMU14_03105.
- L-Threonine => NH3 + 2-Oxobutyrate in the cytosol. L-serine dehydratase (EC 4.3.1.19), encoded by paut:Pdca_56510 or ica:Intca_3196.
- L-Threonine <=> Glycine + Acetaldehyde in the cytosol. Threonine Aldolase (EC 4.1.2.5), encoded by ica:Intca_1965.
- L-Allothreonine <=> Glycine + Acetaldehyde in the cytosol. Rxn0-5234.M.Chlamyexp.L-Allo-Threonine (EC 4.1.2.48, 4.1.2.49, 4.1.2.5), encoded by ica:Intca_1965.
- Glycine + H+ + Lipoylprotein <=> CO2 + S-Aminomethyldihydrolipoylprotein in the cytosol. Glycine-Cleavage Complex (Lipoylprotein), Mitochondrial (EC 1.4.4.2), encoded by ica:Intca_1815.
- S-Aminomethyldihydrolipoylprotein + Tetrahydrofolate <=> Dihydrolipolprotein + NH3 + 5-10-Methylenetetrahydrofolate in the cytosol. S-Aminomethyldihydrolipoylprotein:(6S)-Tetrahydrofolate Aminomethyltransferase (Ammonia-Forming) (EC 2.1.2.10), encoded by naj:B1756_10535 or ica:Intca_2013 or let:O77CONTIG1_04437.
- L-Serine + Tetrahydrofolate <=> H2O + Glycine + 5-10-Methylenetetrahydrofolate in the cytosol. 5,10-Methylenetetrahydrofolate:glycine hydroxymethyltransferase (EC 2.1.2.1), encoded by nca:Noca_2352 or asd:AS9A_1001.
- L-Glutamate + Glyoxalate <=> 2-Oxoglutarate + Glycine in the cytosol. Glycine Transaminase (EC 2.6.1.4, 2.6.1.44), encoded by ajs:Ajs_0422.
- phosphoserine + 2-Oxoglutarate <=> 3-Phosphonooxypyruvate + L-Glutamate in the cytosol. 3Php Transaminase (EC 2.6.1.52), encoded by ica:Intca_0746.
- L-Glutamate + L-Aspartate4-semialdehyde <=> L-2,4-Diaminobutyrate + 2-Oxoglutarate in the cytosol. L-2,4-diaminobutyrate:2-oxoglutarate 4-aminotransferase (EC 2.6.1.-, 2.6.1.76), encoded by mmob:F6R98_00885 or pbh:AAW51_2718.
- (2S)-2-acetamido-4-aminobutanoate + H2O <=> Acetate + L-2,4-Diaminobutyrate in the cytosol. N2-acetyl-L-2,4-diaminobutanoate amidohydrolase (EC 3.5.1.-, 3.5.1.125), encoded by daa:AKL17_0185.
- NAD + 3-Phosphoglycerate <=> NADH + H+ + 3-Phosphonooxypyruvate in the cytosol. Phosphoglycerate Dehydrogenase (EC 1.1.1.95), encoded by ica:Intca_2357 or sgv:B1H19_05090 or tth:TT_C1209.
- Glyoxalate + L-Serine <=> Glycine + Hydroxypyruvate in the cytosol. Serine--Glyoxylate Aminotransferase (EC 2.6.1.45), encoded by ajs:Ajs_0422.
- Pyruvate + L-Serine <=> L-Alanine + Hydroxypyruvate in the cytosol. Serine--Pyruvate Aminotransferase (EC 2.6.1.51), encoded by ajs:Ajs_0422.
- NADP + Glycerate <=> NADPH + H+ + Hydroxypyruvate in the cytosol. D-Glycerate Dehydrogenase (EC 1.1.1.79, 1.1.1.81), encoded by actn:L083_2737.
- NAD + Glycerate <=> NADH + H+ + Hydroxypyruvate in the cytosol. D-Glycerate Dehydrogenase (EC 1.1.1.26, 1.1.1.29, 1.1.1.81), encoded by actn:L083_2737.
- NAD + Dihydrolipolprotein <=> Lipoylprotein + NADH + H+ in the cytosol. dihydrolipoylprotein:NAD+ oxidoreductase (EC 1.8.1.4), encoded by aqd:D1816_25410 or ica:Intca_2203 or mba:Mbar_A2696 or cthm:CFE_2278 or dru:Desru_3401 or ica:Intca_2017.
- NAD + L-Homoserine <=> L-Aspartate4-semialdehyde + NADH + H+ in the cytosol. Homoserine Dehydrogenase (EC 1.1.1.3), encoded by ica:Intca_2453.
- NADP + L-Homoserine <=> NADPH + H+ + L-Aspartate4-semialdehyde in the cytosol. Homoserine Dehydrogenase (EC 1.1.1.3), encoded by ica:Intca_2453.
- 4-Phospho-L-aspartate + NADPH + H+ <=> NADP + Phosphate + L-Aspartate4-semialdehyde in the cytosol. Aspartate-Semialdehyde Dehydrogenase (EC 1.2.1.11), encoded by ica:Intca_0570 or kci:CKCE_0405.
- Creatine + H2O => Urea + Sarcosine in the cytosol. Creatine amidinohydrolase (EC 3.5.3.3), encoded by artp:E5206_09860 or aby:p3ABAYE0029.
- Sarcosine + H2O + O2 => H2O2 + Glycine + Formaldehyde in the cytosol. SARCOX-RXN (EC 1.5.3.1), encoded by gob:Gobs_1938 or src:M271_00745 or mgro:FZ046_12205 or nae:BHE16_08820 or nae:BHE16_08825 or ade:Adeh_2478 or sti:Sthe_0592 or ary:ATC04_01745 or nae:BHE16_08815.
- H2O + phosphoserine => Phosphate + L-Serine in the cytosol. L-O-Phosphoserine phosphohydrolase (EC 3.1.3.3), encoded by ica:Intca_1724.
- L-Serine + Indoleglycerol phosphate <=> H2O + L-Tryptophan + Glyceraldehyde3-phosphate in the cytosol. Tryptophan Synthase (EC 4.2.1.20), encoded by cez:CBP52_03555 or ica:Intca_1642 or ica:Intca_1641.
- L-Serine => NH3 + Pyruvate in the cytosol. L-Serine Ammonia-Lyase (EC 4.2.1.13, 4.3.1.17, 4.3.1.19), encoded by paut:Pdca_56510 or ica:Intca_3196 or acry:AC20117_11000.
- L-Serine + CDP-diacylglycerol <=> CMP + H+ + ps_BS in the cytosol. Cdp-Diacylglycerol:L-Serine 3-Phosphatidyltransferase (EC 2.7.8.8), encoded by ica:Intca_1702.
- L-Serine + H+ + H2S <=> H2O + L-Cysteine in the cytosol. L-Serine Hydro-Lyase (Adding Hydrogen Sulfide, L-Cysteine-Forming) (EC 4.2.1.22), encoded by ica:Intca_0941.
- L-Serine + Homocysteine <=> H2O + (2R)-2-azaniumyl-4-{[(2R)-2-azaniumyl-2-carboxylatoethyl]sulfanyl}butanoate in the cytosol. CYSTATHIONINE-BETA-SYNTHASE-RXN (EC 4.2.1.22), encoded by ica:Intca_0941.
- H2O + (2R)-2-azaniumyl-4-{[(2R)-2-azaniumyl-2-carboxylatoethyl]sulfanyl}butanoate => NH3 + L-Cysteine + 2-Oxobutyrate in the cytosol. CYSTAGLY-RXN, no gene assigned.
- O2 + 2 H+ + Choline + 2 Reducedferredoxin <=> 2 H2O + Betaine aldehyde + 2 Oxidizedferredoxin in the cytosol. choline,reduced-ferredoxin:oxygen oxidoreductase (EC 1.14.15.7), encoded by rop:ROP_28570.
- H2O + NAD + Betaine aldehyde <=> NADH + 2 H+ + BET in the cytosol. Betaine-Aldehyde Dehydrogenase (EC 1.2.1.8), encoded by gob:Gobs_1721 or hdi:HDIA_4710 or mgo:AFA91_03910.
- NADP + H2O + Betaine aldehyde <=> NADPH + 2 H+ + BET in the cytosol. P-Cumic Alcohol:Nadp+ Oxidoreductase (EC 1.2.1.8), encoded by gob:Gobs_1721 or hdi:HDIA_4710 or mgo:AFA91_03910.
- Homocysteine + BET => L-Methionine + Dimethylglycine in the cytosol. Trimethylaminoacetate:L-homosysteine S-methyltransferase (EC 2.1.1.5), no gene assigned.
- Ectoine + H2O <=> (2S)-2-acetamido-4-aminobutanoate in the cytosol. R09800 (EC 3.5.4.44), encoded by htq:FRZ44_35360 or bmj:BMULJ_05387.
- ATP + L-Aspartate <=> ADP + 4-Phospho-L-aspartate in the cytosol. Aspartate Kinase (EC 2.7.2.4), encoded by ica:Intca_0434.

Genes: gob:Gobs_1721, hdi:HDIA_4710, mgo:AFA91_03910, ica:Intca_3369, cez:CBP52_03555, ica:Intca_1642, ica:Intca_1641, naj:B1756_10535, ica:Intca_2013, let:O77CONTIG1_04437, ica:Intca_2452, sro:Sros_4372, paut:Pdca_56510, ica:Intca_3196, acry:AC20117_11000, ica:Intca_0746, ica:Intca_2451, gxl:H845_2106, aqd:D1816_25410, ica:Intca_2203, mba:Mbar_A2696, cthm:CFE_2278, dru:Desru_3401, ica:Intca_2017, gob:Gobs_1938, src:M271_00745, mgro:FZ046_12205, nae:BHE16_08820, nae:BHE16_08825, ade:Adeh_2478, sti:Sthe_0592, ary:ATC04_01745, nae:BHE16_08815, ica:Intca_1965, ica:Intca_1815, ica:Intca_2453, mmob:F6R98_00885, pbh:AAW51_2718, nca:Noca_2352, asd:AS9A_1001, artp:E5206_09860, aby:p3ABAYE0029, ica:Intca_1724, ica:Intca_2357, sgv:B1H19_05090, tth:TT_C1209, rop:ROP_28570, kpl:KPaMU14_03105, ajs:Ajs_0422, daa:AKL17_0185, ica:Intca_1702, ica:Intca_0570, kci:CKCE_0405, actn:L083_2737, htq:FRZ44_35360, bmj:BMULJ_05387, ica:Intca_0434, ica:Intca_0941